Teichoic acid biosynthesis - Rhodovulum sp. HP10
KEGG pathway rhov00552
Organism: Rhodovulum sp. HP10 (Prokaryotes > Bacteria > Alphaproteobacteria > Rhodovulum)
Genes are placed on KEGG's reference pathway by orthology. The organism may not use every step.
Class: Metabolism > Glycan biosynthesis and metabolism

[Reactions]
  di-trans,poly-cis-Undecaprenyl diphosphate => di-trans,poly-cis-Undecaprenyl phosphate. di-trans,poly-cis-Undecaprenyl diphosphate + H2O <=> di-trans,poly-cis-Undecaprenyl phosphate + Orthophosphate (R05627, EC 3.6.1.27). Catalysed by undecaprenyl-diphosphatase: ACK8CO_09070.
